# Sulfur cycle - Photorhabdus asymbiotica
KEGG pathway pay01320
Organism: Photorhabdus asymbiotica (Prokaryotes > Bacteria > Enterobacteria > Photorhabdus)
Projected from a reference pathway through KEGG orthologs, so not all of it need apply to this organism.
Class: Pathway map

Sulfur is one of the six most common chemical elements CHNOPS that constitute living organisms. This map shows a biogeochemical cycle of sulfur compounds and how different microorganisms are responsible for chemical transformations under different environments including atmospheric, hydrospheric and lithospheric environments. Details of chemical reactions and responsible enzymes are shown in map00920 for Sulfur metabolism. Here chemical transformations are represented by KEGG modules, including sulfur reduction from elemental sulfur to hydrogen sulfide by sulfur-reducing bacteria and archaea, sulfide oxidation from hydrogen sulfide to elemental sulfur by sulfur-oxidizing phototrophs, sulfur oxidataion from thiosulfate to sulfate by sulfur-oxidizing chemotrophs, dissimilatory sulfate reduction by sulfate-reducing bacteria and archaea, and assimilatory sulfate reduction by both prokaryotes and eukaryotes excluding animals.

## Assimilatory sulfate reduction, sulfate => H2S (module M00176, complete in this genome)
1. Sulfate => Adenylyl sulfate. ATP + Sulfate <=> Diphosphate + Adenylyl sulfate (R00529, EC 2.7.7.4). Catalysed by sulfate adenylyltransferase subunit 1: cysN (PAU_00683); sulfate adenylyltransferase subunit 2: cysD (PAU_00682).
2. Adenylyl sulfate => 3'-Phosphoadenylyl sulfate. ATP + Adenylyl sulfate <=> ADP + 3'-Phosphoadenylyl sulfate (R00509, EC 2.7.1.25). Catalysed by adenylylsulfate kinase: cysC (PAU_00684).
3. 3'-Phosphoadenylyl sulfate => Sulfite. Thioredoxin + 3'-Phosphoadenylyl sulfate <=> Thioredoxin disulfide + Sulfite + Adenosine 3',5'-bisphosphate (R02021, EC 1.8.4.8). Catalysed by phosphoadenosine phosphosulfate reductase: cysH (PAU_00679).
4. Sulfite => Hydrogen sulfide. Hydrogen sulfide + 3 NADP+ + 3 H2O <=> Sulfite + 3 NADPH + 3 H+ (R00858, EC 1.8.1.2). Catalysed by sulfite reductase (NADPH) flavoprotein alpha-component: cysJ (PAU_00677); sulfite reductase (NADPH) hemoprotein beta-component: cysI (PAU_00678).

## Further reactions
- Hydrogen sulfide => L-Cysteine. O-Acetyl-L-serine + Hydrogen sulfide <=> L-Cysteine + Acetate (R00897, EC 2.5.1.47). Catalysed by cysteine synthase: cysK (PAU_01372), cysK (PAU_01405), cysK1 (PAU_03409).

## Modules complete in this genome
- Cysteine biosynthesis, serine => cysteine (M00021)
- Assimilatory sulfate reduction, sulfate => H2S (M00176)
